Biotin metabolism - Saccharolobus solfataricus SARC-B
KEGG pathway ssol00780
Organism: Saccharolobus solfataricus SARC-B (Prokaryotes > Archaea > Thermoproteota > Saccharolobus)
Genes are placed on KEGG's reference pathway by orthology. The organism may not use every step.
Class: Metabolism > Metabolism of cofactors and vitamins

Biotin (vitamin H or vitamin B7) is the essential cofactor of biotin-dependent carboxylases, such as pyruvate carboxylase and acetyl-CoA carboxylase. Mammals cannot synthesize biotin, while in bacteria, fungi, and plants it is synthesized from pimelate thioester through different pathways. In E. coli and many organisms, pimelate thioester is derived from malonyl-ACP. The pathway starts with the methylation to malonyl-ACP methyl ester, followed by the fatty acid chain elongation cycle to form pimeloyl-ACP methyl ester, which is then demethylated to form pimeloyl-ACP. Pimeloyl-ACP is converted to biotin through the final four steps in the biotin bicyclic ring assembly, which are conserved among biotin-producing organisms. In B. subtilis, biotin is derived from pimeloyl-ACP formed by oxidative cleavage of long-chain acyl-ACPs. Some bacteria synthesize biotin from pimeloyl-CoA derived from pimelate. Biotin is covalently attached to biotin-dependent carboxylase by biotin protein ligase, also known as holocarboxylase synthase in mammals, to form an active holocarboxylase. After degradation of the biotinylated carboxylase into biocytin, it is further degraded by biotinidase to release free biotin, which is recycled in holocarboxylase synthesis. Biotin is catabolized by beta-oxidation of the valeric acid side chain or oxidation of sulfur in the heterocyclic ring.

## Reactions
* 3-Ketoglutaryl-[acp] methyl ester => 3-Hydroxyglutaryl-[acp] methyl ester. 3-Ketoglutaryl-[acp] methyl ester + NADPH + H+ <=> 3-Hydroxyglutaryl-[acp] methyl ester + NADP+ (R10116, EC 1.1.1.100). Catalysed by 3-oxoacyl-[acyl-carrier protein] reductase: SULB_0089, SULB_0304, fabG (SULB_0894), SULB_1986.
* 3-Ketopimeloyl-[acp] methyl ester => 3-Hydroxypimeloyl-[acp] methyl ester. 3-Ketopimeloyl-[acp] methyl ester + NADPH + H+ <=> 3-Hydroxypimeloyl-[acp] methyl ester + NADP+ (R10120, EC 1.1.1.100). Catalysed by 3-oxoacyl-[acyl-carrier protein] reductase: SULB_0089, SULB_0304, fabG, SULB_1986.
* Biotin => Biotinyl-5'-AMP. ATP + Biotin <=> Diphosphate + Biotinyl-5'-AMP (R01074, EC 6.3.4.15). Catalysed by BirA family transcriptional regulator, biotin operon repressor / biotin---[acetyl-CoA-carboxylase] ligase: SULB_1749.
* Biotinyl-5'-AMP => Holo-[carboxylase]. Biotinyl-5'-AMP + Apo-[carboxylase] <=> AMP + Holo-[carboxylase] (R05145, EC 6.3.4.15). Catalysed by BirA family transcriptional regulator, biotin operon repressor / biotin---[acetyl-CoA-carboxylase] ligase: SULB_1749.

## Compounds on the reference map, across all species
L-Lysine; Urea; Biotin; 7,8-Diaminononanoate; Pimeloyl-CoA; 8-Amino-7-oxononanoate; Malonyl-[acyl-carrier protein]; Biotinyl-CoA; Dethiobiotin; Pimelate; Biocytin; Biotinyl-5'-AMP; Holo-[carboxylase]; Malonyl-[acp] methyl ester; Pimeloyl-[acyl-carrier protein]; Pimeloyl-[acyl-carrier protein] methyl ester; 3-Ketoglutaryl-[acp] methyl ester; 3-Hydroxyglutaryl-[acp] methyl ester; Enoylglutaryl-[acp] methyl ester; Glutaryl-[acp] methyl ester; 3-Ketopimeloyl-[acp] methyl ester; 3-Hydroxypimeloyl-[acp] methyl ester; Enoylpimeloyl-[acp] methyl ester; Bisnorbiotin; Tetranorbiotin; Biotin sulfoxide; Biotin sulfone; Long-chain acyl-[acyl-carrier protein]; 8-Amino-7-(carboxyamino)nonanoate

## Related pathways
* Fatty acid biosynthesis; Lysine degradation
